One subsystem of Path2Models BMID000000142835, a genome-scale metabolic model of Helicobacter pylori (strain 52): 16 reactions and 11 genes.
The model assigns no subsystems; reactions are grouped by the KEGG pathway of their KEGG reaction, so a group may be only a fragment of its pathway. Arrows are two-way because the pipeline did not curate directions.

- CoA + acetoacetyl-CoA(4-) <-> 2 acetyl-CoA(4-) in the intracellular. Acetyl-CoA:acetyl-CoA C-acetyltransferase (EC 2.3.1.16, 2.3.1.9), encoded by HPKB_0657.
- H(+) + pyruvate + D-glyceraldehyde 3-phosphate <-> CO(2) + 1-deoxy-D-xylulose 5-phosphate(2-) in the intracellular. 1-Deoxy-D-xylulose-5-phosphate pyruvate-lyase (carboxylating) (EC 2.2.1.7), encoded by HPKB_0357.
- H(+) + NADPH + 1-deoxy-D-xylulose 5-phosphate(2-) <-> 2-C-methyl-D-erythritol 4-phosphate(2-) + NADP(+) in the intracellular. 1-Deoxy-D-xylulose-5-phosphate isomeroreductase (EC 1.1.1.267), encoded by HPKB_0225.
- H(+) + diphosphate(3-) + 4-CDP-2-C-methyl-D-erythritol(2-) <-> H(+) + 2-C-methyl-D-erythritol 4-phosphate(2-) + CTP(3-) in the intracellular. CTP: 2-C-Methyl-D-erythritol 4-phosphate cytidylyltransferase (EC 2.7.7.60), encoded by HPKB_0432.
- Dimethylallyl diphosphate + H2O + NADP(+) <-> H(+) + NADPH + 1-hydroxy-2-methyl-2-(E)-butenyl 4-diphosphate in the intracellular. dimethyallyl diphosphate:NADP+ oxidoreductase (EC 1.17.1.2), encoded by HPKB_0983.
- H(+) + 2-C-methyl-D-erythritol 2,4-cyclic diphosphate(2-) + 2 reduced ferredoxin <-> 2 oxidized ferredoxin + H2O + 1-hydroxy-2-methyl-2-(E)-butenyl 4-diphosphate in the intracellular. (E)-4-hydroxy-3-methylbut-2-en-1-yl-diphosphate:oxidized ferredoxin oxidoreductase (hydrating) (EC 1.17.7.1), encoded by HPKB_0717.
- Dimethylallyl diphosphate + H2O + NAD(+) <-> H(+) + NADH(2-) + 1-hydroxy-2-methyl-2-(E)-butenyl 4-diphosphate in the intracellular. R08210 (EC 1.17.1.2), encoded by HPKB_0983.
- H2O + NADP(+) + Isopentenyl diphosphate <-> H(+) + NADPH + 1-hydroxy-2-methyl-2-(E)-butenyl 4-diphosphate in the intracellular. isopentenyl-diphosphate:NAD(P)+ oxidoreductase (EC 1.17.1.2), encoded by HPKB_0983.
- H2O + NAD(+) + Isopentenyl diphosphate <-> H(+) + NADH(2-) + 1-hydroxy-2-methyl-2-(E)-butenyl 4-diphosphate in the intracellular. isopentenyl-diphosphate:NAD+ oxidoreductase (EC 1.17.1.2), encoded by HPKB_0983.
- H(+) + 4-CDP-2-C-methyl-D-erythritol 2-phosphate + ADP <-> 4-CDP-2-C-methyl-D-erythritol(2-) + ATP in the intracellular. ATP:4-(Cytidine 5'-diphospho)-2-C-methyl-D-erythritol 2-phosphotransferase (EC 2.7.1.148), encoded by HPKB_1344.
- 4-CDP-2-C-methyl-D-erythritol 2-phosphate <-> 2-C-methyl-D-erythritol 2,4-cyclic diphosphate(2-) + CMP in the intracellular. 2-Phospho-4-(cytidine 5'-diphospho)-2-C-methyl-D-erythritol CMP-lyase (cyclizing) (EC 4.6.1.12), encoded by HPKB_0432.
- Dimethylallyl diphosphate + Isopentenyl diphosphate <-> Geranyl diphosphate + diphosphate(3-) in the intracellular. GPPSYN-RXN (EC 2.5.1.1, 2.5.1.10, 2.5.1.29), encoded by HPKB_0897.
- Geranyl diphosphate + Isopentenyl diphosphate <-> diphosphate(3-) + Farnesyl diphosphate in the intracellular. Geranyl-diphosphate:isopentenyl-diphosphate geranyltrans-transferase (EC 2.5.1.1, 2.5.1.10, 2.5.1.29), encoded by HPKB_0897.
- Farnesyl diphosphate + 8 Isopentenyl diphosphate <-> 8 diphosphate(3-) + Undecaprenyl diphosphate in the intracellular. (2E,6E)-farnesyl-diphosphate:isopentenyl-diphosphate cistransferase (adding 8 isopentenyl units) (EC 2.5.1.31), encoded by HPKB_1157.
- Farnesyl diphosphate + 5 Isopentenyl diphosphate <-> 5 diphosphate(3-) + all-trans-Octaprenyl diphosphate in the intracellular. (2E,6E)-farnesyl-diphosphate:isopentenyl-diphosphate farnesyltranstransferase (adding 5 isopentenyl units) (EC 2.5.1.90), encoded by HPKB_0250.
- H2O + S-Farnesyl protein <-> a peptide + Protein C-terminal S-farnesyl-L-cysteine in the intracellular. CAAX protease (EC 3.4.22.-, 3.4.24.84), encoded by HPKB_1001.

Subsystem: Terpenoid backbone biosynthesis